# Valine, leucine and isoleucine degradation - Enterobacter hormaechei subsp. hoffmannii ECR091
KEGG pathway eclc00280
Organism: Enterobacter hormaechei subsp. hoffmannii ECR091 (Prokaryotes > Bacteria > Enterobacteria > Enterobacter)
Derived from the reference map by orthology, which does not show that the pathway is active here.
Class: Metabolism > Amino acid metabolism

Reactions
  L-Leucine <=> 4-Methyl-2-oxopentanoate. L-Leucine + 2-Oxoglutarate <=> 4-Methyl-2-oxopentanoate + L-Glutamate (R01090, EC 2.6.1.42). Catalysed by branched-chain amino acid aminotransferase: ECR091_21290.
  Enzyme N6-(dihydrolipoyl)lysine => Enzyme N6-(lipoyl)lysine. Enzyme N6-(dihydrolipoyl)lysine + NAD+ <=> Enzyme N6-(lipoyl)lysine + NADH + H+ (R07618, EC 1.8.1.4). Catalysed by dihydrolipoyl dehydrogenase: ECR091_03775.
  2-Methylbut-2-enoyl-CoA => (2S,3S)-3-Hydroxy-2-methylbutanoyl-CoA. (2S,3S)-3-Hydroxy-2-methylbutanoyl-CoA <=> 2-Methylbut-2-enoyl-CoA + H2O (R04204, EC 4.2.1.17). Catalysed by enoyl-CoA hydratase: ECR091_10060; 3-hydroxyacyl-CoA dehydrogenase / enoyl-CoA hydratase / 3-hydroxybutyryl-CoA epimerase: fadJ (ECR091_15235); 3-hydroxyacyl-CoA dehydrogenase / enoyl-CoA hydratase / 3-hydroxybutyryl-CoA epimerase / enoyl-CoA isomerase: fadB (ECR091_21040).
  (2S,3S)-3-Hydroxy-2-methylbutanoyl-CoA <=> 2-Methylacetoacetyl-CoA. (2S,3S)-3-Hydroxy-2-methylbutanoyl-CoA + NAD+ <=> 2-Methylacetoacetyl-CoA + NADH + H+ (R04203, EC 1.1.1.35). Catalysed by 3-hydroxyacyl-CoA dehydrogenase / enoyl-CoA hydratase / 3-hydroxybutyryl-CoA epimerase: fadJ; 3-hydroxyacyl-CoA dehydrogenase / enoyl-CoA hydratase / 3-hydroxybutyryl-CoA epimerase / enoyl-CoA isomerase: fadB.
  2-Methylacetoacetyl-CoA => Propanoyl-CoA + Acetyl-CoA. Propanoyl-CoA + Acetyl-CoA <=> CoA + 2-Methylacetoacetyl-CoA (R00927, EC 2.3.1.16). Catalysed by acetyl-CoA acyltransferase: fadI (ECR091_15240), fadA (ECR091_21045).
  Acetyl-CoA <=> Acetoacetyl-CoA. 2 Acetyl-CoA <=> CoA + Acetoacetyl-CoA (R00238, EC 2.3.1.16, 2.3.1.9). Catalysed by acetyl-CoA C-acetyltransferase: ECR091_17405; acetyl-CoA acyltransferase: fadI, fadA.
  2-Methylprop-2-enoyl-CoA => (S)-3-Hydroxyisobutyryl-CoA. 2-Methylprop-2-enoyl-CoA + H2O <=> (S)-3-Hydroxyisobutyryl-CoA (R04224, EC 4.2.1.17). Catalysed by enoyl-CoA hydratase: ECR091_10060; 3-hydroxyacyl-CoA dehydrogenase / enoyl-CoA hydratase / 3-hydroxybutyryl-CoA epimerase: fadJ; 3-hydroxyacyl-CoA dehydrogenase / enoyl-CoA hydratase / 3-hydroxybutyryl-CoA epimerase / enoyl-CoA isomerase: fadB.
  3-Methylcrotonyl-CoA <=> 3-Hydroxyisovaleryl-CoA. 3-Hydroxyisovaleryl-CoA <=> 3-Methylcrotonyl-CoA + H2O (R04137, EC 4.2.1.17). Catalysed by enoyl-CoA hydratase: ECR091_10060; 3-hydroxyacyl-CoA dehydrogenase / enoyl-CoA hydratase / 3-hydroxybutyryl-CoA epimerase: fadJ; 3-hydroxyacyl-CoA dehydrogenase / enoyl-CoA hydratase / 3-hydroxybutyryl-CoA epimerase / enoyl-CoA isomerase: fadB.
  L-Valine <=> 3-Methyl-2-oxobutanoic acid. L-Valine + 2-Oxoglutarate <=> 3-Methyl-2-oxobutanoic acid + L-Glutamate (R01214, EC 2.6.1.42). Catalysed by branched-chain amino acid aminotransferase: ECR091_21290.
  L-Isoleucine <=> (S)-3-Methyl-2-oxopentanoic acid. L-Isoleucine + 2-Oxoglutarate <=> (S)-3-Methyl-2-oxopentanoic acid + L-Glutamate (R02199, EC 2.6.1.42). Catalysed by branched-chain amino acid aminotransferase: ECR091_21290.
